Amino sugar and nucleotide sugar metabolism in Megamonas funiformis == rupellensis (metagenomic species pangenome msp_0134)
Subsystem of Gut microbiome atlas model msp_0134, a genome-scale metabolic model of Megamonas funiformis == rupellensis (metagenomic species pangenome msp_0134). It holds 24 reactions.
The model file names no subsystems; reactions are grouped by the subsystem or pathway that their identifiers have in BiGG, VMH, KEGG or MetaCyc, so a group may be only a fragment of its pathway.

- H2O + Chitobiose -> 2 N-Acetyl-D-glucosamine in the cytosol. Hexosaminidase (EC 3.2.1.52), no gene assigned.
- H+ + N-Acetyl-D-glucosamine + Protein N-pros-phosphohistidine -> N-Acetyl-D-glucosamine 6-phosphate + Protein histidine in the cytosol. Protein-N(pai)-phosphohistidine:sugar N(pai)-phosphotransferase (EC 2.7.1.69), no gene assigned.
- H2O + N-Acetyl-D-glucosamine 6-phosphate -> Acetate + D-Glucosamine phosphate in the cytosol. N-Acetyl-D-glucosamine-6-phosphate amidohydrolase (EC 3.5.1.25), no gene assigned.
- H2O + D-Glucosamine phosphate <-> NH3 + D-fructose-6-phosphate in the cytosol. D-Glucosamine-6-phosphate ketol-isomerase(deaminating) (EC 3.5.99.6), no gene assigned.
- D-Glucosamine1-phosphate <-> D-Glucosamine phosphate in the cytosol. D-Glucosamine 1-phosphate 1,6-phosphomutase (EC 5.4.2.10, 5.4.2.2), no gene assigned.
- N-Acetyl-D-glucosamine 6-phosphate <-> N-Acetylmannosamine 6-phosphate in the cytosol. N-Acetyl-D-glucosamine 6-phosphate 2-epimerase (EC 5.1.3.9), no gene assigned.
- N-Acetylmuramate + Protein N-pros-phosphohistidine <-> Protein histidine + MurNAc 6-phosphate in the cytosol. Protein-N(pai)-phosphohistidine:sugar N(pai)-phosphotransferase (EC 2.7.1.69), no gene assigned.
- H2O + MurNAc 6-phosphate -> D-Lactate + N-Acetyl-D-glucosamine 6-phosphate in the cytosol. N-acetylmuramate 6-phosphate hydrolase (EC 4.2.1.126), no gene assigned.
- Neu5Ac <-> Pyruvate + N-Acetyl-D-mannosamine in the cytosol. N-Acetylneuraminate pyruvate-lyase (EC 4.1.3.3), no gene assigned.
- ATP + GLUM -> ADP + D-Glucosamine phosphate in the cytosol. ATP:D-glucosamine phosphotransferase (EC 2.7.1.1, 2.7.1.8), no gene assigned.
- NADH + H+ + CDP-4-dehydro-6-deoxy-D-glucose -> H2O + NAD + CDP-4-dehydro-3,6-dideoxy-D-glucose in the cytosol. CDP-4-dehydro-3,6-dideoxy-D-glucose:NAD+ 3-oxydoreductase (EC 1.17.1.1), no gene assigned.
- NADPH + H+ + CDP-4-dehydro-6-deoxy-D-glucose -> H2O + NADP + CDP-4-dehydro-3,6-dideoxy-D-glucose in the cytosol. CDP-4-dehydro-3,6-dideoxy-D-glucose:NADP+ 3-oxydoreductase (EC 1.17.1.1), no gene assigned.
- Acetyl-CoA + D-Glucosamine1-phosphate -> CoA + H+ + N-Acetyl-D-glucosamine1-phosphate in the cytosol. Acetyl-CoA:D-glucosamine-1-phosphate N-acetyltransferase (EC 2.3.1.157, 2.3.1.4), no gene assigned.
- UTP + N-Acetyl-D-glucosamine1-phosphate <-> PPi + UDP-N-acetylglucosamine in the cytosol. UTP:N-acetyl-alpha-D-glucosamine-1-phosphate uridylyltransferase (EC 2.7.7.23), no gene assigned.
- UDP-N-acetylglucosamine <-> UDP-N-acetyl-D-galactosamine in the cytosol. UDP-N-acetyl-D-glucosamine 4-epimerase (EC 5.1.3.7), no gene assigned.
- UDP-N-acetylglucosamine <-> UDP-N-acetyl-D-mannosamine in the cytosol. UDP-N-acetyl-D-glucosamine 2-epimerase (EC 5.1.3.14), no gene assigned.
- H2O + UDP-N-acetyl-D-mannosamine -> UDP + N-Acetyl-D-mannosamine in the cytosol. rxn01953 (EC 3.1.4.-, 5.1.3.14), no gene assigned.
- UDP-N-acetylglucosamine + Phosphoenolpyruvate <-> Phosphate + H+ + UDP-N-acetylglucosamine enolpyruvate in the cytosol. Phosphoenolpyruvate:UDP-N-acetyl-D-glucosamine (EC 2.5.1.7), no gene assigned.
- NADH + H+ + UDP-N-acetylglucosamine enolpyruvate -> NAD + UDP-MurNAc in the cytosol. UDP-N-acetylmuramate:NADP+ oxidoreductase (EC 1.1.1.158), no gene assigned.
- NADPH + H+ + UDP-N-acetylglucosamine enolpyruvate -> NADP + UDP-MurNAc in the cytosol. UDP-N-acetylmuramate:NADP+ oxidoreductase (EC 1.1.1.158), no gene assigned.
- NAD + UDPglucuronate <-> NADH + CO2 + UDP-L-Ara4O in the cytosol. rxn07473 (EC 1.1.1.-), no gene assigned.
- 2-Oxoglutarate + UDP-L-Ara4N -> L-Glutamate + UDP-L-Ara4O in the cytosol. rxn07474 (EC 2.6.1.-), no gene assigned.
- 10-Formyltetrahydrofolate + UDP-L-Ara4N -> H+ + Tetrahydrofolate + UDP-L-Ara4FN in the cytosol. rxn07475 (EC 2.1.2.-), no gene assigned.
- Undecaprenylphosphate + UDP-L-Ara4FN <-> UDP + Undecaprenyl phosphate alpha-L-Ara4FN in the cytosol. rxn07476 (EC 2.7.8.-), no gene assigned.